A KEGG organism pathway
Organism: Dendrobium catenatum (Eukaryotes > Plants > Monocots > Orchid family) (part 2 of 5)
Projected from a reference pathway through KEGG orthologs, so not all of it need apply to this organism.

## Reaction sequence 11
(3) 5-Amino-6-(5'-phosphoribosylamino)uracil <=> 5-Amino-6-(5'-phospho-D-ribitylamino)uracil. 5-Amino-6-(5'-phospho-D-ribitylamino)uracil + NADP+ <=> 5-Amino-6-(5'-phosphoribosylamino)uracil + NADPH + H+ (R03458, EC 1.1.1.193). Catalysed by diaminohydroxyphosphoribosylaminopyrimidine deaminase / 5-amino-6-(5-phosphoribosylamino)uracil reductase: 110095477, 110104591.
(4) 5-Amino-6-(5'-phospho-D-ribitylamino)uracil <=> 5-Amino-6-(1-D-ribitylamino)uracil. 5-Amino-6-(5'-phospho-D-ribitylamino)uracil + H2O <=> 5-Amino-6-(1-D-ribitylamino)uracil + Orthophosphate (R07280, EC 3.1.3.104). Catalysed by FMN hydrolase / 5-amino-6-(5-phospho-D-ribitylamino)uracil phosphatase: 110098496, 110113464; 5-amino-6-(5-phospho-D-ribitylamino)uracil phosphatase: 110099993.
(5) New starting compound: D-Ribulose 5-phosphate <=> L-3,4-Dihydroxybutan-2-one 4-phosphate. D-Ribulose 5-phosphate <=> L-3,4-Dihydroxybutan-2-one 4-phosphate + Formate (R07281, EC 4.1.99.12). Catalysed by 3,4-dihydroxy 2-butanone 4-phosphate synthase / GTP cyclohydrolase II: 110097821, 110115750.
(6) 5-Amino-6-(1-D-ribitylamino)uracil + L-3,4-Dihydroxybutan-2-one 4-phosphate <=> 6,7-Dimethyl-8-(D-ribityl)lumazine. 5-Amino-6-(1-D-ribitylamino)uracil + L-3,4-Dihydroxybutan-2-one 4-phosphate <=> 6,7-Dimethyl-8-(D-ribityl)lumazine + 2 H2O + Orthophosphate (R04457, EC 2.5.1.78). Catalysed by 6,7-dimethyl-8-ribityllumazine synthase: 110113848.
(7) 6,7-Dimethyl-8-(D-ribityl)lumazine <=> Riboflavin. 2 6,7-Dimethyl-8-(D-ribityl)lumazine <=> Riboflavin + 5-Amino-6-(1-D-ribitylamino)uracil (R00066, EC 2.5.1.9). Catalysed by riboflavin synthase: 110106198.
(8) Riboflavin <=> FMN. ATP + Riboflavin <=> ADP + FMN (R00549, EC 2.7.1.26). Catalysed by riboflavin kinase: 110093106; riboflavin kinase / FMN hydrolase: 110095958, 110108380.
(9) FMN <=> FAD. ATP + FMN <=> Diphosphate + FAD (R00161, EC 2.7.7.2). Catalysed by FAD synthetase: 110116463.

## Reaction sequence 12
(1) D-Glyceraldehyde 3-phosphate + Pyruvate <=> 1-Deoxy-D-xylulose 5-phosphate. Pyruvate + D-Glyceraldehyde 3-phosphate <=> 1-Deoxy-D-xylulose 5-phosphate + CO2 (R05636, EC 2.2.1.7). Catalysed by 1-deoxy-D-xylulose-5-phosphate synthase: 110098449, 110103969.
(2) 1-Deoxy-D-xylulose 5-phosphate <=> 2-C-Methyl-D-erythritol 4-phosphate. 2-C-Methyl-D-erythritol 4-phosphate + NADP+ <=> 1-Deoxy-D-xylulose 5-phosphate + NADPH + H+ (R05688, EC 1.1.1.267). Catalysed by 1-deoxy-D-xylulose-5-phosphate reductoisomerase: 110096522.
(3) 2-C-Methyl-D-erythritol 4-phosphate <=> 4-(Cytidine 5'-diphospho)-2-C-methyl-D-erythritol. 2-C-Methyl-D-erythritol 4-phosphate + CTP <=> 4-(Cytidine 5'-diphospho)-2-C-methyl-D-erythritol + Diphosphate (R05633, EC 2.7.7.60). Catalysed by 2-C-methyl-D-erythritol 4-phosphate cytidylyltransferase: 110098284.
(4) 4-(Cytidine 5'-diphospho)-2-C-methyl-D-erythritol <=> 2-Phospho-4-(cytidine 5'-diphospho)-2-C-methyl-D-erythritol. 4-(Cytidine 5'-diphospho)-2-C-methyl-D-erythritol + ATP <=> 2-Phospho-4-(cytidine 5'-diphospho)-2-C-methyl-D-erythritol + ADP (R05634, EC 2.7.1.148). Catalysed by 4-diphosphocytidyl-2-C-methyl-D-erythritol kinase: 110102245.
(5) 2-Phospho-4-(cytidine 5'-diphospho)-2-C-methyl-D-erythritol <=> 2-C-Methyl-D-erythritol 2,4-cyclodiphosphate. 2-Phospho-4-(cytidine 5'-diphospho)-2-C-methyl-D-erythritol <=> 2-C-Methyl-D-erythritol 2,4-cyclodiphosphate + CMP (R05637, EC 4.6.1.12). Catalysed by 2-C-methyl-D-erythritol 2,4-cyclodiphosphate synthase: 110100173, 110114928.
(6) 2-C-Methyl-D-erythritol 2,4-cyclodiphosphate <=> 1-Hydroxy-2-methyl-2-butenyl 4-diphosphate. 2-C-Methyl-D-erythritol 2,4-cyclodiphosphate + 2 Reduced ferredoxin <=> 1-Hydroxy-2-methyl-2-butenyl 4-diphosphate + H2O + 2 Oxidized ferredoxin (R08689, EC 1.17.7.1). Catalysed by (E)-4-hydroxy-3-methylbut-2-enyl-diphosphate synthase: 110104907. Alternatively: 1-Hydroxy-2-methyl-2-butenyl 4-diphosphate + H2O + Oxidized flavodoxin <=> 2-C-Methyl-D-erythritol 2,4-cyclodiphosphate + Reduced flavodoxin (R10859, EC 1.17.7.3). Catalysed by (E)-4-hydroxy-3-methylbut-2-enyl-diphosphate synthase: 110104907.
(7) 1-Hydroxy-2-methyl-2-butenyl 4-diphosphate <=> Isopentenyl diphosphate. 1-Hydroxy-2-methyl-2-butenyl 4-diphosphate + 2 Reduced ferredoxin + 2 H+ <=> Isopentenyl diphosphate + 2 Oxidized ferredoxin + H2O (R05884, EC 1.17.7.4). Catalysed by 4-hydroxy-3-methylbut-2-en-1-yl diphosphate reductase: 110100806.
(8) Isopentenyl diphosphate <=> Dimethylallyl diphosphate (R01123, EC 5.3.3.2). Catalysed by isopentenyl-diphosphate Delta-isomerase: 110103277, 110108573.

## Reaction sequence 13
(1) L-Aspartate <=> 4-Phospho-L-aspartate. ATP + L-Aspartate <=> ADP + 4-Phospho-L-aspartate (R00480, EC 2.7.2.4). Catalysed by aspartate kinase: 110100116, 110109059; bifunctional aspartokinase / homoserine dehydrogenase 1: 110111250.
(2) 4-Phospho-L-aspartate <=> L-Aspartate 4-semialdehyde. L-Aspartate 4-semialdehyde + Orthophosphate + NADP+ <=> 4-Phospho-L-aspartate + NADPH + H+ (R02291, EC 1.2.1.11). Catalysed by aspartate-semialdehyde dehydrogenase: 110106358.
(3) L-Aspartate 4-semialdehyde <=> (2S,4S)-4-Hydroxy-2,3,4,5-tetrahydrodipicolinate. L-Aspartate 4-semialdehyde + Pyruvate <=> (2S,4S)-4-Hydroxy-2,3,4,5-tetrahydrodipicolinate + H2O (R10147, EC 4.3.3.7). Catalysed by 4-hydroxy-tetrahydrodipicolinate synthase: 110101921, 110116662.
(4) (2S,4S)-4-Hydroxy-2,3,4,5-tetrahydrodipicolinate <=> 2,3,4,5-Tetrahydrodipicolinate. 2,3,4,5-Tetrahydrodipicolinate + NAD+ + H2O <=> (2S,4S)-4-Hydroxy-2,3,4,5-tetrahydrodipicolinate + NADH + H+ (R04198, EC 1.17.1.8). Catalysed by 4-hydroxy-tetrahydrodipicolinate reductase: 110104316. Alternatively: 2,3,4,5-Tetrahydrodipicolinate + NADP+ + H2O <=> (2S,4S)-4-Hydroxy-2,3,4,5-tetrahydrodipicolinate + NADPH + H+ (R04199, EC 1.17.1.8). Catalysed by 4-hydroxy-tetrahydrodipicolinate reductase: 110104316.
(5) 2,3,4,5-Tetrahydrodipicolinate <=> LL-2,6-Diaminoheptanedioate. LL-2,6-Diaminoheptanedioate + 2-Oxoglutarate <=> 2,3,4,5-Tetrahydrodipicolinate + L-Glutamate + H2O (R07613, EC 2.6.1.83). Catalysed by LL-diaminopimelate aminotransferase: 110094629, 110095072, 110115525.
(6) LL-2,6-Diaminoheptanedioate <=> meso-2,6-Diaminoheptanedioate (R02735, EC 5.1.1.7). Catalysed by diaminopimelate epimerase: 110095038, 110105564.
(7) meso-2,6-Diaminoheptanedioate <=> L-Lysine. meso-2,6-Diaminoheptanedioate <=> L-Lysine + CO2 (R00451, EC 4.1.1.20). Catalysed by diaminopimelate decarboxylase: 110111035.

## Reaction sequence 14
(1) D-Fructose 6-phosphate <=> D-Mannose 6-phosphate. D-Mannose 6-phosphate <=> D-Fructose 6-phosphate (R00772, EC 5.3.1.8). Catalysed by mannose-6-phosphate isomerase: 110114915.
(2) D-Mannose 6-phosphate <=> D-Mannose 1-phosphate (R01818, EC 5.4.2.8). Catalysed by phosphomannomutase: 110097581.
(3) D-Mannose 1-phosphate <=> GDP-mannose. GTP + D-Mannose 1-phosphate <=> Diphosphate + GDP-mannose (R00885, EC 2.7.7.13). Catalysed by mannose-1-phosphate guanylyltransferase: 110099269, 110103545, 110114184.
(4) GDP-mannose <=> GDP-L-galactose (R00889, EC 5.1.3.18). Catalysed by GDP-D-mannose 3', 5'-epimerase: 110110035.
(5) GDP-L-galactose <=> beta-L-Galactose 1-phosphate. GDP-L-galactose + D-Mannose 1-phosphate <=> beta-L-Galactose 1-phosphate + GDP-mannose (R07678, EC 2.7.7.69). Catalysed by GDP-L-galactose phosphorylase: 110100274, 110110074, 110116602.
(6) beta-L-Galactose 1-phosphate <=> L-Galactose. beta-L-Galactose 1-phosphate + H2O <=> L-Galactose + Orthophosphate (R07674, EC 3.1.3.93). Catalysed by inositol-phosphate phosphatase / L-galactose 1-phosphate phosphatase: 110108213; inositol-phosphate phosphatase / L-galactose 1-phosphate phosphatase / histidinol-phosphatase: 110107577.
(7) L-Galactose <=> L-Galactono-1,4-lactone. L-Galactose + NAD+ <=> L-Galactono-1,4-lactone + NADH + H+ (R07675, EC 1.1.1.316). Catalysed by L-galactose dehydrogenase: 110113925.
(8) L-Galactono-1,4-lactone <=> Ascorbate. L-Galactono-1,4-lactone + 2 Ferricytochrome c <=> Ascorbate + 2 Ferrocytochrome c + 2 H+ (R00640, EC 1.3.2.3). Catalysed by L-galactono-1,4-lactone dehydrogenase: 110114488.

## Reaction sequence 15
(1) Geranylgeranyl diphosphate <=> ent-Copalyl diphosphate (R02068, EC 5.5.1.13). Catalysed by ent-copalyl diphosphate synthase: 110096881.
(2) ent-Copalyl diphosphate <=> ent-Kaurene. ent-Copalyl diphosphate <=> ent-Kaurene + Diphosphate (R05092, EC 4.2.3.19). Catalysed by ent-kaurene synthase: 110092854.
(3) ent-Kaurene <=> Kaur-16-en-18-ol. ent-Kaurene + [Reduced NADPH---hemoprotein reductase] + Oxygen <=> Kaur-16-en-18-ol + [Oxidized NADPH---hemoprotein reductase] + H2O (R06291, EC 1.14.14.86). Catalysed by ent-kaurene oxidase: 110093775, 110099182.
(4) Kaur-16-en-18-ol <=> Kaur-16-en-18-al. Kaur-16-en-18-ol + [Reduced NADPH---hemoprotein reductase] + Oxygen <=> Kaur-16-en-18-al + [Oxidized NADPH---hemoprotein reductase] + 2 H2O (R06292, EC 1.14.14.86). Catalysed by ent-kaurene oxidase: 110093775, 110099182.
(5) Kaur-16-en-18-al <=> Kaur-16-en-18-oic acid. Kaur-16-en-18-al + [Reduced NADPH---hemoprotein reductase] + Oxygen <=> Kaur-16-en-18-oic acid + [Oxidized NADPH---hemoprotein reductase] + H2O (R06293, EC 1.14.14.86). Catalysed by ent-kaurene oxidase: 110093775, 110099182.
(6) Kaur-16-en-18-oic acid <=> ent-7alpha-Hydroxykaur-16-en-19-oic acid. Kaur-16-en-18-oic acid + [Reduced NADPH---hemoprotein reductase] + Oxygen <=> ent-7alpha-Hydroxykaur-16-en-19-oic acid + [Oxidized NADPH---hemoprotein reductase] + H2O (R06294, EC 1.14.14.107). Catalysed by ent-kaurenoic acid monooxygenase: 110094431.
(7) ent-7alpha-Hydroxykaur-16-en-19-oic acid <=> Gibberellin A12 aldehyde. ent-7alpha-Hydroxykaur-16-en-19-oic acid + [Reduced NADPH---hemoprotein reductase] + Oxygen <=> Gibberellin A12 aldehyde + [Oxidized NADPH---hemoprotein reductase] + 2 H2O (R06295, EC 1.14.14.107). Catalysed by ent-kaurenoic acid monooxygenase: 110094431.
(8) Gibberellin A12 aldehyde <=> Gibberellin A12. Gibberellin A12 aldehyde + [Reduced NADPH---hemoprotein reductase] + Oxygen <=> Gibberellin A12 + [Oxidized NADPH---hemoprotein reductase] + H2O (R06297, EC 1.14.14.107). Catalysed by ent-kaurenoic acid monooxygenase: 110094431.

## Reaction sequence 16
(1) Gibberellin A12 <=> Gibberellin A15 open lactone. Gibberellin A12 + 2-Oxoglutarate + Oxygen <=> Gibberellin A15 open lactone + Succinate + CO2 (R06322, EC 1.14.11.12). Catalysed by gibberellin-44 dioxygenase: 110105014, 110107704, 110109096, 110112486.
(2) Gibberellin A15 open lactone <=> Gibberellin A24. Gibberellin A15 open lactone + 2-Oxoglutarate + Oxygen <=> Gibberellin A24 + Succinate + CO2 + H2O (R06323, EC 1.14.11.12). Catalysed by gibberellin-44 dioxygenase: 110105014, 110107704, 110109096, 110112486.
(3) Gibberellin A24 <=> Gibberellin A9. Gibberellin A24 <=> Gibberellin A9 + CO2 (R06326, EC 1.14.11.12). Catalysed by gibberellin-44 dioxygenase: 110105014, 110107704, 110109096, 110112486.
(4) Gibberellin A9 <=> Gibberellin A4. Gibberellin A9 + 2-Oxoglutarate + Oxygen <=> Gibberellin A4 + Succinate + CO2 (R06336, EC 1.14.11.15). Catalysed by gibberellin 3beta-dioxygenase: 110096318, 110111963.
(5) New starting compound: Gibberellin A53 <=> Gibberellin A44 diacid. Gibberellin A53 + 2-Oxoglutarate + Oxygen <=> Gibberellin A44 diacid + Succinate + CO2 (R05097, EC 1.14.11.12). Catalysed by gibberellin-44 dioxygenase: 110105014, 110107704, 110109096, 110112486.
(6) Gibberellin A44 diacid <=> Gibberellin A19. Gibberellin A44 diacid + 2-Oxoglutarate + Oxygen <=> Gibberellin A19 + Succinate + CO2 + H2O (R03806, EC 1.14.11.12). Catalysed by gibberellin-44 dioxygenase: 110105014, 110107704, 110109096, 110112486.
(7) Gibberellin A19 <=> Gibberellin A20. Gibberellin A19 + 2 2-Oxoglutarate + 2 Oxygen <=> Gibberellin A20 + 3 CO2 + 2 Succinate + H2O (R03807, EC 1.14.11.12). Catalysed by gibberellin-44 dioxygenase: 110105014, 110107704, 110109096, 110112486.
(8) Gibberellin A20 <=> Gibberellin A1. Gibberellin A20 + 2-Oxoglutarate + Oxygen <=> Gibberellin A1 + Succinate + CO2 (R03009, EC 1.14.11.15). Catalysed by gibberellin 3beta-dioxygenase: 110096318, 110111963.

## Reaction sequence 17
(1) Phosphoenolpyruvate + D-Erythrose 4-phosphate <=> 2-Dehydro-3-deoxy-D-arabino-heptonate 7-phosphate. Phosphoenolpyruvate + D-Erythrose 4-phosphate + H2O <=> 2-Dehydro-3-deoxy-D-arabino-heptonate 7-phosphate + Orthophosphate (R01826, EC 2.5.1.54). Catalysed by 3-deoxy-7-phosphoheptulonate synthase: 110107813, 110109170, 110114865.
(2) 2-Dehydro-3-deoxy-D-arabino-heptonate 7-phosphate <=> 3-Dehydroquinate. 2-Dehydro-3-deoxy-D-arabino-heptonate 7-phosphate <=> 3-Dehydroquinate + Orthophosphate (R03083, EC 4.2.3.4). Catalysed by 3-dehydroquinate synthase: 110103066.
(3) 3-Dehydroquinate <=> 3-Dehydroshikimate. 3-Dehydroquinate <=> 3-Dehydroshikimate + H2O (R03084, EC 4.2.1.10). Catalysed by 3-dehydroquinate dehydratase / shikimate dehydrogenase: 110097990.
(4) 3-Dehydroshikimate <=> Shikimate. Shikimate + NADP+ <=> 3-Dehydroshikimate + NADPH + H+ (R02413, EC 1.1.1.25). Catalysed by 3-dehydroquinate dehydratase / shikimate dehydrogenase: 110097990.
(5) Shikimate <=> Shikimate 3-phosphate. ATP + Shikimate <=> ADP + Shikimate 3-phosphate (R02412, EC 2.7.1.71). Catalysed by shikimate kinase: 110107828.
(6) Shikimate 3-phosphate <=> 5-O-(1-Carboxyvinyl)-3-phosphoshikimate. Phosphoenolpyruvate + Shikimate 3-phosphate <=> Orthophosphate + 5-O-(1-Carboxyvinyl)-3-phosphoshikimate (R03460, EC 2.5.1.19). Catalysed by 3-phosphoshikimate 1-carboxyvinyltransferase: 110100578.
(7) 5-O-(1-Carboxyvinyl)-3-phosphoshikimate <=> Chorismate. 5-O-(1-Carboxyvinyl)-3-phosphoshikimate <=> Chorismate + Orthophosphate (R01714, EC 4.2.3.5). Catalysed by chorismate synthase: 110113251.

## Reaction sequence 18 (genes listed for only part of it)
(1) Campesterol <=> 22alpha-Hydroxy-campesterol. Campesterol + Oxygen + [Reduced NADPH---hemoprotein reductase] <=> 22alpha-Hydroxy-campesterol + [Oxidized NADPH---hemoprotein reductase] + H2O (R07445, EC 1.14.14.178). Catalysed by steroid 22S-hydroxylase: 110092799, 110114079, 110114986; steroid 22S-hydroxylase: 110112973.
(2) 22alpha-Hydroxy-campesterol <=> (22S)-22-Hydroxycampest-4-en-3-one. 22alpha-Hydroxy-campesterol + [Reduced NADPH---hemoprotein reductase] + Oxygen <=> (22S)-22-Hydroxycampest-4-en-3-one + [Oxidized NADPH---hemoprotein reductase] + 2 H2O (R07446, EC 1.14.19.79). Catalysed by 3beta,22alpha-dihydroxysteroid 3-dehydrogenase: 110101203, 110108808.
(3) (22S)-22-Hydroxycampest-4-en-3-one <=> 22alpha-Hydroxy-5alpha-campestan-3-one. (22S)-22-Hydroxycampest-4-en-3-one + NADPH + H+ <=> 22alpha-Hydroxy-5alpha-campestan-3-one + NADP+ (R07447, EC 1.3.1.22). Catalysed by steroid 5-alpha-reductase: 110103276.
(4) 22alpha-Hydroxy-5alpha-campestan-3-one <=> 3-Dehydro-6-deoxoteasterone. 22alpha-Hydroxy-5alpha-campestan-3-one + [Reduced NADPH---hemoprotein reductase] + Oxygen <=> 3-Dehydro-6-deoxoteasterone + [Oxidized NADPH---hemoprotein reductase] + H2O (R07791, EC 1.14.14.147). Catalysed by 3-epi-6-deoxocathasterone 23-monooxygenase: 110094797, 110107619.
(5) 3-Dehydro-6-deoxoteasterone => 6-Deoxotyphasterol. Reaction R07473. No gene is listed for this step.
(6) 6-Deoxotyphasterol <=> 6-Deoxocastasterone. 6-Deoxotyphasterol + NADPH + H+ + Oxygen <=> 6-Deoxocastasterone + NADP+ + H2O (R07474, EC 1.14.-.-). Catalysed by typhasterol/6-deoxotyphasterol 2alpha-hydroxylase: 110109120, 110109131, 110109133.
(7) 6-Deoxocastasterone <=> 6alpha-Hydroxycastasterone. 6-Deoxocastasterone + Oxygen + [Reduced NADPH---hemoprotein reductase] <=> 6alpha-Hydroxycastasterone + H2O + [Oxidized NADPH---hemoprotein reductase] (R07450, EC 1.14.14.179). Catalysed by brassinosteroid 6-oxygenase: 110095594, 110112633.
(8) 6alpha-Hydroxycastasterone <=> Castasterone. 6alpha-Hydroxycastasterone + Oxygen + [Reduced NADPH---hemoprotein reductase] <=> Castasterone + 2 H2O + [Oxidized NADPH---hemoprotein reductase] (R07451, EC 1.14.14.179). Catalysed by brassinosteroid 6-oxygenase: 110095594, 110112633.

## Reaction sequence 19
(1) Chorismate <=> Anthranilate. Chorismate + Ammonia <=> Anthranilate + Pyruvate + H2O (R00985, EC 4.1.3.27). Catalysed by anthranilate synthase component I: 110095075, 110097850, 110104411; anthranilate synthase component II: 110110550, 110113585, 110115345. Alternatively: Chorismate + L-Glutamine <=> Anthranilate + Pyruvate + L-Glutamate (R00986, EC 4.1.3.27). Catalysed by anthranilate synthase component I: 110095075, 110097850, 110104411; anthranilate synthase component II: 110110550, 110113585, 110115345.
(2) Anthranilate <=> N-(5-Phospho-D-ribosyl)anthranilate. N-(5-Phospho-D-ribosyl)anthranilate + Diphosphate <=> Anthranilate + 5-Phospho-alpha-D-ribose 1-diphosphate (R01073, EC 2.4.2.18). Catalysed by anthranilate phosphoribosyltransferase: 110095047.
(3) N-(5-Phospho-D-ribosyl)anthranilate <=> 1-(2-Carboxyphenylamino)-1-deoxy-D-ribulose 5-phosphate (R03509, EC 5.3.1.24). Catalysed by phosphoribosylanthranilate isomerase: 110115055.
(4) 1-(2-Carboxyphenylamino)-1-deoxy-D-ribulose 5-phosphate <=> Indoleglycerol phosphate. 1-(2-Carboxyphenylamino)-1-deoxy-D-ribulose 5-phosphate <=> Indoleglycerol phosphate + CO2 + H2O (R03508, EC 4.1.1.48). Catalysed by indole-3-glycerol phosphate synthase: 110109007.
(5) Indoleglycerol phosphate <=> L-Tryptophan. L-Serine + Indoleglycerol phosphate <=> L-Tryptophan + D-Glyceraldehyde 3-phosphate + H2O (R02722, EC 4.2.1.20). Catalysed by tryptophan synthase alpha chain: 110109238, 110110479; tryptophan synthase beta chain: 110114400.

## Reaction sequence 20
(1) L-Aspartate <=> 4-Phospho-L-aspartate. Reaction R00480 (110100116, 110109059, 110111250), as in step 1 of reaction sequence 13.
(2) 4-Phospho-L-aspartate <=> L-Aspartate 4-semialdehyde. Reaction R02291 (110106358), as in step 2 of reaction sequence 13.
(3) L-Aspartate 4-semialdehyde <=> L-Homoserine. L-Homoserine + NAD+ <=> L-Aspartate 4-semialdehyde + NADH + H+ (R01773, EC 1.1.1.3). Catalysed by homoserine dehydrogenase: 110104521; bifunctional aspartokinase / homoserine dehydrogenase 1: 110111250. Alternatively: L-Homoserine + NADP+ <=> L-Aspartate 4-semialdehyde + NADPH + H+ (R01775, EC 1.1.1.3). Catalysed by homoserine dehydrogenase: 110104521; bifunctional aspartokinase / homoserine dehydrogenase 1: 110111250.
(4) L-Homoserine <=> O-Phospho-L-homoserine. ATP + L-Homoserine <=> ADP + O-Phospho-L-homoserine (R01771, EC 2.7.1.39). Catalysed by homoserine kinase: 110103576, 110115586.
(5) O-Phospho-L-homoserine <=> L-Threonine. O-Phospho-L-homoserine + H2O <=> L-Threonine + Orthophosphate (R01466, EC 4.2.3.1). Catalysed by threonine synthase: 110102229.

## Reaction sequence 21
(1) L-Phenylalanine <=> trans-Cinnamate. Reaction R00697 (110113904, 110115785), as in step 1 of reaction sequence 3.
(2) trans-Cinnamate <=> 4-Coumarate. Reaction R02253 (110101902, 110113575), as in step 2 of reaction sequence 3.
(3) 4-Coumarate <=> p-Coumaroyl-CoA. Reaction R01616 (110092440, 110096296, 110097226, 110098614, 110109032, 110109033, 110109932, 110110432, 110115146, 110116024, 110116261), as in step 4 of reaction sequence 3.
(4) p-Coumaroyl-CoA <=> Naringenin chalcone. p-Coumaroyl-CoA + 3 Malonyl-CoA <=> Naringenin chalcone + 4 CoA + 3 CO2 (R01613, EC 2.3.1.74). Catalysed by chalcone synthase: 110093469, 110105072, 110105073, 110105791, 110107833, 110113809, 110115249, 110115253.
(5) Naringenin chalcone <=> Naringenin. Naringenin <=> Naringenin chalcone (R02446, EC 5.5.1.6). Catalysed by chalcone isomerase: 110099164, 110101536, 110108986.

## Reaction sequence 22
(1) 9'-cis-Neoxanthin <=> Xanthoxin. 9'-cis-Neoxanthin + Oxygen <=> Xanthoxin + C25-Allenic-apo-aldehyde (R06952, EC 1.13.11.51). Catalysed by 9-cis-epoxycarotenoid dioxygenase: 110097303, 110103406, 110114619.
(2) New starting compound: 9-cis-Violaxanthin <=> Xanthoxin. 9-cis-Violaxanthin + Oxygen <=> Xanthoxin + C25-Epoxy-apo-aldehyde (R06953, EC 1.13.11.51). Catalysed by 9-cis-epoxycarotenoid dioxygenase: 110097303, 110103406, 110114619.
(3) Xanthoxin <=> Abscisic aldehyde. Xanthoxin + NAD+ <=> Abscisic aldehyde + NADH + H+ (R06954, EC 1.1.1.288). Catalysed by xanthoxin dehydrogenase: 110111993.
(4) Abscisic aldehyde <=> Abscisate. Abscisic aldehyde + H2O + Oxygen <=> Abscisate + Hydrogen peroxide (R06957, EC 1.2.3.14). Catalysed by abscisic-aldehyde oxidase: 110092578.

## Reaction sequence 23
(1) 3-Methyl-2-oxobutanoic acid + Acetyl-CoA <=> alpha-Isopropylmalate. alpha-Isopropylmalate + CoA <=> Acetyl-CoA + 3-Methyl-2-oxobutanoic acid + H2O (R01213, EC 2.3.3.13). Catalysed by 2-isopropylmalate synthase: 110098602, 110101631, 114580508.
(2) alpha-Isopropylmalate <=> (2R,3S)-3-Isopropylmalate. alpha-Isopropylmalate <=> 2-Isopropylmaleate + H2O (R03968, EC 4.2.1.33). Catalysed by 3-isopropylmalate/(R)-2-methylmalate dehydratase large subunit: 110114330; 3-isopropylmalate/(R)-2-methylmalate dehydratase small subunit: 110100565. Then: (2R,3S)-3-Isopropylmalate <=> 2-Isopropylmaleate + H2O (R04001, EC 4.2.1.33). Catalysed by 3-isopropylmalate/(R)-2-methylmalate dehydratase large subunit: 110114330; 3-isopropylmalate/(R)-2-methylmalate dehydratase small subunit: 110100565.
(3) (2R,3S)-3-Isopropylmalate => 4-Methyl-2-oxopentanoate. (2R,3S)-3-Isopropylmalate + NAD+ <=> (2S)-2-Isopropyl-3-oxosuccinate + NADH + H+ (R04426, EC 1.1.1.85). Catalysed by 3-isopropylmalate dehydrogenase: 110095721, 110111067. Then: 4-Methyl-2-oxopentanoate + CO2 <=> (2S)-2-Isopropyl-3-oxosuccinate (R01652). Non-enzymatic.

## Reaction sequence 24
(1) Lycopene <=> delta-Carotene (R06963, EC 5.5.1.18). Catalysed by lycopene epsilon-cyclase: 110115201.
(2) delta-Carotene <=> alpha-Carotene (R06962, EC 5.5.1.19). Catalysed by lycopene beta-cyclase: 110095206.
(3) alpha-Carotene <=> Zeinoxanthin. alpha-Carotene + 2 Reduced ferredoxin + H+ + Oxygen <=> Zeinoxanthin + 2 Oxidized ferredoxin + H2O (R07530, EC 1.14.15.24). Catalysed by beta-carotene 3-hydroxylase: 110104474, 110111186.
(4) Zeinoxanthin <=> Lutein. Zeinoxanthin + [Reduced NADPH---hemoprotein reductase] + Oxygen <=> Lutein + [Oxidized NADPH---hemoprotein reductase] + H2O (R07531, EC 1.14.14.158). Catalysed by carotenoid epsilon hydroxylase: 110099518.

## Reaction sequence 25
(1) Violaxanthin <=> Antheraxanthin. Violaxanthin + Ascorbate <=> Antheraxanthin + Dehydroascorbate + H2O (R07178, EC 1.23.5.1). Catalysed by violaxanthin de-epoxidase: 110102739.
(2) Antheraxanthin <=> Zeaxanthin. Antheraxanthin + Ascorbate <=> Zeaxanthin + Dehydroascorbate + H2O (R07179, EC 1.23.5.1). Catalysed by violaxanthin de-epoxidase: 110102739.
(3) Zeaxanthin <=> Antheraxanthin. Zeaxanthin + 2 Reduced ferredoxin + 2 H+ + Oxygen <=> Antheraxanthin + 2 Oxidized ferredoxin + H2O (R06946, EC 1.14.15.21). Catalysed by zeaxanthin epoxidase: 110097029.
(4) Antheraxanthin <=> Violaxanthin. Antheraxanthin + 2 Reduced ferredoxin + 2 H+ + Oxygen <=> Violaxanthin + 2 Oxidized ferredoxin + H2O (R06947, EC 1.14.15.21). Catalysed by zeaxanthin epoxidase: 110097029.

## Reaction sequence 26
(1) Lycopene <=> gamma-Carotene (R05341, EC 5.5.1.19). Catalysed by lycopene beta-cyclase: 110095206.
(2) gamma-Carotene <=> beta-Carotene (R03824, EC 5.5.1.19). Catalysed by lycopene beta-cyclase: 110095206.
(3) beta-Carotene <=> beta-Cryptoxanthin. beta-Carotene + 2 Reduced ferredoxin + H+ + Oxygen <=> beta-Cryptoxanthin + 2 Oxidized ferredoxin + H2O (R07558, EC 1.14.15.24). Catalysed by beta-carotene 3-hydroxylase: 110104474, 110111186.
(4) beta-Cryptoxanthin <=> Zeaxanthin. beta-Cryptoxanthin + 2 Reduced ferredoxin + H+ + Oxygen <=> Zeaxanthin + 2 Oxidized ferredoxin + H2O (R07559, EC 1.14.15.24). Catalysed by beta-carotene 3-hydroxylase: 110104474, 110111186.

## Reaction sequence 27
(1) L-Methionine <=> S-Adenosyl-L-methionine. Orthophosphate + Diphosphate + S-Adenosyl-L-methionine <=> ATP + L-Methionine + H2O (R00177, EC 2.5.1.6). Catalysed by S-adenosylmethionine synthetase: 110095950, 110099186, 110115448.
(2) S-Adenosyl-L-methionine <=> 1-Aminocyclopropane-1-carboxylate. S-Adenosyl-L-methionine <=> 1-Aminocyclopropane-1-carboxylate + 5'-Methylthioadenosine (R00179, EC 4.4.1.14). Catalysed by 1-aminocyclopropane-1-carboxylate synthase: 110096818, 110101080, 110106891, 110112049; 1-aminocyclopropane-1-carboxylate synthase 1/2/6: 110099456, 110101882, 110104506.
(3) 1-Aminocyclopropane-1-carboxylate <=> Ethylene. 1-Aminocyclopropane-1-carboxylate + Ascorbate + Oxygen <=> Ethylene + Cyanide ion + Dehydroascorbate + CO2 + 2 H2O (R07214, EC 1.14.17.4). Catalysed by aminocyclopropanecarboxylate oxidase: 110104247, 110104251, 110105140, 110105328.

## Reaction sequence 28
(1) Dimethylallyl diphosphate + Isopentenyl diphosphate <=> Geranyl diphosphate. Dimethylallyl diphosphate + Isopentenyl diphosphate <=> Diphosphate + Geranyl diphosphate (R01658, EC 2.5.1.1). Catalysed by farnesyl diphosphate synthase: 110096432; geranylgeranyl diphosphate synthase, type II: 110104072, 110105288, 110105885; geranyl diphosphate synthase: 110114708, 110114713.
(2) Geranyl diphosphate + Isopentenyl diphosphate <=> trans,trans-Farnesyl diphosphate. Geranyl diphosphate + Isopentenyl diphosphate <=> Diphosphate + trans,trans-Farnesyl diphosphate (R02003, EC 2.5.1.10). Catalysed by farnesyl diphosphate synthase: 110096432; geranylgeranyl diphosphate synthase, type II: 110104072, 110105288, 110105885.
(3) trans,trans-Farnesyl diphosphate + Isopentenyl diphosphate <=> Geranylgeranyl diphosphate. trans,trans-Farnesyl diphosphate + Isopentenyl diphosphate <=> Diphosphate + Geranylgeranyl diphosphate (R02061, EC 2.5.1.29). Catalysed by geranylgeranyl diphosphate synthase, type II: 110104072, 110105288, 110105885.

## Reaction sequence 29
(1) Chorismate <=> Prephenate (R01715, EC 5.4.99.5). Catalysed by chorismate mutase: 110093101, 110102309, 110109207.
(2) Prephenate <=> L-Arogenate. Oxaloacetate + L-Arogenate <=> L-Aspartate + Prephenate (R01731, EC 2.6.1.78). Catalysed by bifunctional aspartate aminotransferase and glutamate/aspartate-prephenate aminotransferase: 110116229.
(3) L-Arogenate <=> L-Tyrosine. L-Arogenate + NADP+ <=> L-Tyrosine + CO2 + NADPH + H+ (R00733, EC 1.3.1.78). Catalysed by arogenate dehydrogenase (NADP+), plant: 110108381, 110110004.

## Reaction sequence 30
(1) Naringenin <=> Dihydrokaempferol. Naringenin + 2-Oxoglutarate + Oxygen <=> Dihydrokaempferol + Succinate + CO2 (R02444, EC 1.14.11.9). Catalysed by naringenin 3-dioxygenase: 110097388, 110106800.
(2) Dihydrokaempferol <=> cis-3,4-Leucopelargonidin. cis-3,4-Leucopelargonidin + NADP+ <=> Dihydrokaempferol + NADPH + H+ (R03123, EC 1.1.1.219). Catalysed by bifunctional dihydroflavonol 4-reductase/flavanone 4-reductase: 110101655.
(3) cis-3,4-Leucopelargonidin <=> Pelargonidin. cis-3,4-Leucopelargonidin + 2-Oxoglutarate + Oxygen <=> Pelargonidin + Succinate + CO2 + 2 H2O (R04276, EC 1.14.20.4). Catalysed by anthocyanidin synthase: 110103723.

## Reaction sequence 31
(1) L-Serine <=> O-Acetyl-L-serine. L-Serine + Acetyl-CoA <=> O-Acetyl-L-serine + CoA (R00586, EC 2.3.1.30). Catalysed by serine O-acetyltransferase: 110097718, 110100406, 110104691, 110110894.
(2) O-Acetyl-L-serine + Hydrogen sulfide <=> L-Cysteine. O-Acetyl-L-serine + Hydrogen sulfide <=> L-Cysteine + Acetate (R00897, EC 2.5.1.47). Catalysed by cysteine synthase: 110094379, 110101471, 110103299, 110113840; L-3-cyanoalanine synthase/ cysteine synthase: 110097663.

## Reaction sequence 32
(1) Homogentisate + all-trans-Nonaprenyl diphosphate <=> 2-Methyl-6-solanyl-1,4-benzoquinol. Homogentisate + all-trans-Nonaprenyl diphosphate <=> 2-Methyl-6-solanyl-1,4-benzoquinol + Diphosphate + CO2 (R08782, EC 2.5.1.117). Catalysed by homogentisate solanesyltransferase: 110095454.
(2) 2-Methyl-6-solanyl-1,4-benzoquinol <=> Plastoquinol-9. S-Adenosyl-L-methionine + 2-Methyl-6-solanyl-1,4-benzoquinol <=> S-Adenosyl-L-homocysteine + Plastoquinol-9 (R10709, EC 2.1.1.295). Catalysed by MPBQ/MSBQ methyltransferase: 110110033.

## Reaction sequence 33 (genes listed for only part of it)
(1) L-Glutamyl-tRNA(Glu) <=> (S)-4-Amino-5-oxopentanoate. Reaction R04109 (110113193), as in step 2 of reaction sequence 9.
(2) (S)-4-Amino-5-oxopentanoate <=> 5-Aminolevulinate. Reaction R02272 (110107633), as in step 3 of reaction sequence 9.
(3) 5-Aminolevulinate <=> Porphobilinogen. Reaction R00036 (110109280), as in step 4 of reaction sequence 9.
(4) Porphobilinogen <=> Hydroxymethylbilane. Reaction R00084 (110109867), as in step 5 of reaction sequence 9.
(5) Hydroxymethylbilane <=> Uroporphyrinogen III. Reaction R03165 (110114105), as in step 6 of reaction sequence 9.
(6) Uroporphyrinogen III <=> Precorrin 2. 2 S-Adenosyl-L-methionine + Uroporphyrinogen III <=> 2 S-Adenosyl-L-homocysteine + Precorrin 2 (R03194, EC 2.1.1.107). Catalysed by uroporphyrin-III C-methyltransferase: 110098717.
(7) Precorrin 2 <=> Sirohydrochlorin. Reaction R03947. No gene is listed for this step.
(8) Sirohydrochlorin <=> Siroheme. Siroheme + 2 H+ <=> Fe2+ + Sirohydrochlorin (R02864, EC 4.99.1.4). Catalysed by sirohydrochlorin ferrochelatase: 110103837.

## Reaction sequence 34 (genes listed for only part of it)
(1) Acetyl-CoA <=> Acetoacetyl-CoA. 2 Acetyl-CoA <=> CoA + Acetoacetyl-CoA (R00238, EC 2.3.1.16, 2.3.1.9). Catalysed by acetyl-CoA C-acetyltransferase: 110096518; acetyl-CoA acyltransferase 1: 110097354, 110101665.
(2) Acetoacetyl-CoA + Acetyl-CoA <=> (S)-3-Hydroxy-3-methylglutaryl-CoA. Reaction R01978. No gene is listed for this step.
(3) (S)-3-Hydroxy-3-methylglutaryl-CoA <=> (R)-Mevalonate. (R)-Mevalonate + CoA + 2 NADP+ <=> (S)-3-Hydroxy-3-methylglutaryl-CoA + 2 NADPH + 2 H+ (R02082, EC 1.1.1.34). Catalysed by hydroxymethylglutaryl-CoA reductase (NADPH): 110098248, 110104601, 110110287, 110115939.
(4) (R)-Mevalonate <=> (R)-5-Phosphomevalonate. ATP + (R)-Mevalonate <=> ADP + (R)-5-Phosphomevalonate (R02245, EC 2.7.1.36). Catalysed by mevalonate kinase: 110113415.
(5) (R)-5-Phosphomevalonate <=> (R)-5-Diphosphomevalonate. ATP + (R)-5-Phosphomevalonate <=> ADP + (R)-5-Diphosphomevalonate (R03245, EC 2.7.4.2). Catalysed by phosphomevalonate kinase: 110110430.
(6) (R)-5-Diphosphomevalonate <=> Isopentenyl diphosphate. ATP + (R)-5-Diphosphomevalonate <=> ADP + Orthophosphate + Isopentenyl diphosphate + CO2 (R01121, EC 4.1.1.33). Catalysed by diphosphomevalonate decarboxylase: 110101054.
(7) Isopentenyl diphosphate <=> Dimethylallyl diphosphate. Reaction R01123 (110103277, 110108573), as in step 8 of reaction sequence 12.

## Reaction sequence 35 (genes listed for only part of it)
(1) Acetyl-CoA + Oxaloacetate <=> Citrate. Citrate + CoA <=> Acetyl-CoA + H2O + Oxaloacetate (R00351, EC 2.3.3.1). Catalysed by citrate synthase: 110093083, 110097853.
(2) Citrate <=> cis-Aconitate. Citrate <=> cis-Aconitate + H2O (R01325, EC 4.2.1.3). Catalysed by aconitate hydratase: 110096828, 110098866, 110106038, 110116767.
(3) cis-Aconitate <=> Isocitrate. Isocitrate <=> cis-Aconitate + H2O (R01900, EC 4.2.1.3). Catalysed by aconitate hydratase: 110096828, 110098866, 110106038, 110116767.
(4) Isocitrate <=> Glyoxylate. Reaction R00479. No gene is listed for this step.
(5) Acetyl-CoA + Glyoxylate <=> (S)-Malate. (S)-Malate + CoA <=> Acetyl-CoA + H2O + Glyoxylate (R00472, EC 2.3.3.9). Catalysed by malate synthase: 110110216.
(6) (S)-Malate <=> Oxaloacetate. (S)-Malate + NAD+ <=> Oxaloacetate + NADH + H+ (R00342, EC 1.1.1.37). Catalysed by malate dehydrogenase: 110113907, 110115786; malate dehydrogenase: 110100737, 110110521, 110112496, 110115455.

## Reaction sequence 36 (genes listed for only part of it)
(1) Ammonia <=> L-Glutamine. ATP + L-Glutamate + Ammonia <=> ADP + Orthophosphate + L-Glutamine (R00253, EC 6.3.1.2). Catalysed by glutamine synthetase: 110092480, 110094759, 110103120.
(2) L-Glutamine <=> Carbamoyl phosphate. 2 ATP + L-Glutamine + HCO3- + H2O <=> 2 ADP + Orthophosphate + L-Glutamate + Carbamoyl phosphate (R00575, EC 6.3.5.5). Catalysed by carbamoyl-phosphate synthase large subunit: 110098567; carbamoyl-phosphate synthase small subunit: 110097329.
(3) Carbamoyl phosphate <=> L-Citrulline. Carbamoyl phosphate + L-Ornithine <=> Orthophosphate + L-Citrulline (R01398, EC 2.1.3.3). Catalysed by ornithine carbamoyltransferase: 110095612.
(4) L-Citrulline <=> N-(L-Arginino)succinate. ATP + L-Citrulline + L-Aspartate <=> AMP + Diphosphate + N-(L-Arginino)succinate (R01954, EC 6.3.4.5). Catalysed by argininosuccinate synthase: 110109776.
(5) N-(L-Arginino)succinate <=> L-Arginine. N-(L-Arginino)succinate <=> Fumarate + L-Arginine (R01086, EC 4.3.2.1). Catalysed by argininosuccinate lyase: 110110454.
(6) L-Arginine <=> CO2 + Ammonia. Reaction R13308. No gene is listed for this step.

## Reaction sequence 37 (genes listed for only part of it)
(1) L-Valine <=> 3-Methyl-2-oxobutanoic acid. Reaction R01214 (110110320, 110114244, 110114260), as in step 5 of reaction sequence 7.
(2) 3-Methyl-2-oxobutanoic acid <=> 2-Dehydropantoate. 5,10-Methylenetetrahydrofolate + 3-Methyl-2-oxobutanoic acid + H2O <=> Tetrahydrofolate + 2-Dehydropantoate (R01226, EC 2.1.2.11). Catalysed by 3-methyl-2-oxobutanoate hydroxymethyltransferase: 110093191.
(3) 2-Dehydropantoate <=> (R)-Pantoate. Reaction R02472. No gene is listed for this step.

Name of this pathway: Biosynthesis of secondary metabolites - Dendrobium catenatum
KEGG pathway dct01110
